1965664.0 (lanl/friendlyNets): Propanoate metabolism
Organism: Flavonifractor sp. An9
7 reactions and 14 genes.
The model file names no subsystems; reactions are grouped by the subsystem or pathway that their identifiers have in BiGG, VMH, KEGG or MetaCyc, so a group may be only a fragment of its pathway.

reaction | equation | compartment | EC | gene rule | PMID
rxn00672_c0: (S)-methylmalonyl-CoA carboxy-lyase (propanoyl-CoA-forming) | H+ + D-methylmalonyl-CoA => CO2 + Propionyl-CoA | cytosol | 4.1.1.41, 4.1.1.94, 7.2.4.3 | WP_087398670.1 | -
rxn04794_c0: propanoyl-CoA:formate C-propanoyltransferase | CoA + 2-Oxobutyrate <=> Formate + Propionyl-CoA | cytosol | 2.3.1.-, 2.3.1.54 | WP_087400183.1 | -
rxn00670_c0: propanoyl-CoA:phosphate propanoyltransferase | Phosphate + Propionyl-CoA <=> Propionyl phosphate + CoA | cytosol | 2.3.1.-, 2.3.1.222, 2.3.1.8 | WP_087399148.1 or WP_087187170.1 or WP_087327840.1 | -
rxn00748_c0: glycerone-phosphate phosphate-lyase (methylglyoxal-forming) | Glycerone-phosphate => 2-Oxopropanal + Phosphate | cytosol | 4.2.3.3 | WP_087267592.1 | -
rxn01832_c0: aldose reductase (methylglyoxal) | NADPH + H+ + 2-Oxopropanal <=> Acetol + NADP | cytosol | 1.1.1.- | WP_087399613.1 | -
rxn01710_c0: Propane-1,3-diol:NAD+ 1-oxidoreductase | Propanal + NADH + H+ <=> Optal + NAD | cytosol | 1.1.1.1, 1.1.1.202 | WP_087399635.1 or WP_087400210.1 or WP_087398523.1 or WP_087399566.1 | -
rxn00990_c0: Acetoacetyl-CoA:acetate CoA-transferase | Acetate + Acetoacetyl-CoA <=> Acetyl-CoA + Acetoacetate | cytosol | 2.8.3.-, 2.8.3.8 | WP_087326358.1 or WP_087389307.1 or WP_087326355.1 | -

Genes: WP_087398670.1, WP_087400183.1, WP_087267592.1, WP_087399148.1, WP_087187170.1, WP_087327840.1, WP_087399613.1, WP_087399635.1, WP_087400210.1, WP_087398523.1, WP_087399566.1, WP_087326358.1, WP_087389307.1, WP_087326355.1